Lysine degradation in Sulfolobus acidocaldarius Ron12/I
Subsystem of Path2Models BMID000000142769, a genome-scale metabolic model of Sulfolobus acidocaldarius Ron12/I. It holds 4 reactions and 10 genes.
The model assigns no subsystems; reactions are grouped by the KEGG pathway of their KEGG reaction, so a group may be only a fragment of its pathway. Arrows are two-way because the pipeline did not curate directions.

reaction | equation | compartment | EC | gene rule | PMID
MNXR341_i: Acetyl-CoA:acetyl-CoA C-acetyltransferase | CoA + acetoacetyl-CoA(4-) <=> 2 acetyl-CoA(4-) | intracellular | 2.3.1.16, 2.3.1.9 | SACRON12I_RS04600 or SACRON12I_RS05310 or SACRON12I_RS05345 or SACRON12I_RS10680 or SACRON12I_RS10790 or SACRON12I_RS10795 or SACRON12I_RS11070 | -
MNXR30562_i: L-2-aminoadipate:2-oxoglutarate aminotransferase | 2-oxoglutarate + L-2-aminoadipate <=> 2-oxoadipate(2-) + L-glutamate | intracellular | 2.6.1.39 | SACRON12I_RS07190 | -
MNXR1863_i: (S)-3-Hydroxybutanoyl-CoA hydro-lyase | H2O + crotonoyl-CoA(4-) <=> (S)-3-hydroxybutanoyl-CoA(4-) | intracellular | 4.2.1.-, 4.2.1.116, 4.2.1.17, 4.2.1.55 | SACRON12I_RS05285 or SACRON12I_RS10725 | -
MNXR2899_i: (S)-3-Hydroxybutanoyl-CoA:NAD+ oxidoreductase | H(+) + NADH(2-) + acetoacetyl-CoA(4-) <=> (S)-3-hydroxybutanoyl-CoA(4-) + NAD(+) | intracellular | 1.1.1.157, 1.1.1.211, 1.1.1.35 | SACRON12I_RS05285 or SACRON12I_RS10725 | -

Genes: SACRON12I_RS04600, SACRON12I_RS05310, SACRON12I_RS05345, SACRON12I_RS10680, SACRON12I_RS10790, SACRON12I_RS10795, SACRON12I_RS11070, SACRON12I_RS07190, SACRON12I_RS05285, SACRON12I_RS10725